One subsystem of Path2Models BMID000000142126, a genome-scale metabolic model of Candidatus Carsonella ruddii CE isolate Thao2000: 3 reactions and 2 genes.
The model assigns no subsystems; reactions are grouped by the KEGG pathway of their KEGG reaction, so a group may be only a fragment of its pathway. Arrows are two-way because the pipeline did not curate directions.

1. Sedoheptulose-7-phosphate:D-glyceraldehyde-3-phosphate glycolaldehyde transferase, EC 2.2.1.1
   sedoheptulose 7-phosphate(2-) + D-glyceraldehyde 3-phosphate <-> D-xylulose 5-phosphate(2-) + D-ribose 5-phosphate  (intracellular)
   Genes: A33U_012

2. D-Ribulose-5-phosphate 3-epimerase, EC 5.1.3.1
   D-xylulose 5-phosphate(2-) <-> D-ribulose 5-phosphate(2-)  (intracellular)
   Genes: A33U_0102

3. D-Fructose 6-phosphate:D-glyceraldehyde-3-phosphate glycolaldehyde transferase, EC 2.2.1.1
   D-xylulose 5-phosphate(2-) + D-erythrose 4-phosphate(2-) <-> D-glyceraldehyde 3-phosphate + beta-D-fructofuranose 6-phosphate(2-)  (intracellular)
   Genes: A33U_012

Genes: A33U_012, A33U_0102

Subsystem: Carbon fixation in photosynthetic organisms